Purine metabolism in an organism or community that the file does not name
Subsystem of pviv (Chenmengpin/computational-biology), a genome-scale metabolic model of an organism or community that the file does not name. It holds 4 reactions and 2 genes.

1. adenylosuccinate lyase, EC 4.3.2.2
   (S)-2-[5-Amino-1-(5-phospho-D-ribosyl)imidazole-4-carboxamido]succinate ⇌ 5-Amino-1-(5-Phospho-D-ribosyl)imidazole-4-carboxamide + Fumarate  (cytosol)
   Genes: PVX_003765

2. hypoxanthine phosphoribosyltransferase
   Xanthine + 5-Phospho-alpha-D-ribose1-diphosphate → Diphosphate + Xanthosine5-phosphate  (cytosol)
   Genes: PVX_094840

3. CADPR
   cyclicadenosinediphosphateribose(cADPR) + H2O → ADPriboseoracyclicADPR  (cytosol)

4. ADP-ribose diphosphatase or ADPRibase-Mn 3.6.1.53
   ADPriboseoracyclicADPR + H2O → AMP + 2 H+ + alpha-D-Ribose5-phosphate  (cytosol)